Glyoxylate and dicarboxylate metabolism in Campylobacter coli 2548
Subsystem of AGORA2 Campylobacter coli 2548, a genome-scale metabolic model of Campylobacter coli 2548, version 2.01. It holds 8 reactions and 9 genes.

- Formate + NAD+ => CO2 + NADH in the cytosol. Formate Dehydrogenase (EC 1.2.1.2), encoded by CCO105_RS05915. Rhea 15988; KEGG R00519; MetaNetX MNXR99475.
- Formamide <=> hydrogen cyanide + H2O in the cytosol. Formamide hydro-lyase, encoded by CCO105_RS01345 or CCO105_RS01340.
- glycolaldehyde + H2O + NAD+ <=> glycolate + 2 H+ + NADH in the cytosol. Glycolaldehyde dehydrogenase (EC 1.2.1.21), encoded by CCO105_RS01310. MetaNetX MNXR2565.
- glycolate + O2 => glyoxylate + Hydrogen peroxide in the cytosol. Glycolate oxidase (EC 1.1.3.15), encoded by CCO105_RS01010. Rhea 25314; KEGG R00475; MetaNetX MNXR100338.
- glyoxylate + H2O + NAD+ => 2 H+ + NADH + oxalate(2-) in the cytosol. Glyoxylate Oxidase, encoded by aldA. MetaNetX MNXR100304.
- CoA + glyoxylate + NADP+ <=> NADPH + oxalyl-CoA in the cytosol. Glyoxylate:NADP+ oxidoreductase (CoA-oxalylating), encoded by fdh3B or WP_002787701.1 or WP_002787698.1.
- O2 + (S)-2-Hydroxy acid <=> 2-Oxocarboxylate + Hydrogen peroxide in the cytosol. (S)-2-Hydroxy-acid:oxygen 2-oxidoreductase, encoded by CCO105_RS01010.
- H+ + (S)-lactaldehyde + NADH <=> (S)-propane-1,2-diol + NAD+ in the cytosol. lacaldehyde reductase (S-propane-1,2-diol forming) (EC 1.1.1.77), no gene assigned. Rhea 15936; KEGG R02258; MetaNetX MNXR95714.